Fatty Acid Metabolism in an organism or community that the file does not name
Subsystem of SRR9275023.asm1 (Gibbons-Lab/2021_microbiome_course_data), a genome-scale metabolic model of an organism or community that the file does not name. It holds 66 reactions and 12 genes.
The model file names no subsystems; reactions are grouped by the subsystem or pathway that their identifiers have in BiGG, VMH, KEGG or MetaCyc, so a group may be only a fragment of its pathway.

reaction | equation | compartment | EC | gene rule | PMID
3 hydroxyacyl CoA dehydratase  3 hydroxyheptanoyl CoA | H2O + Hep 2 enoyl CoA <-> 3 Hydroxyheptanoyl CoA | cytosol | - | k141_57_120 | -
3 hydroxyacyl CoA dehydrogenase   3 oxoheptaryl CoA | 3 Hydroxyheptanoyl CoA + NAD+ -> 3 oxoheptanoyl CoA + H+ + NADH | cytosol | - | k141_57_120 | -
3 hydroxyacyl CoA dehydratase  3 hydroxynonanoyl CoA | H2O + Nona 2 enoyl CoA <-> 3 Hydroxynonanoyl CoA | cytosol | - | k141_57_120 | -
3 hydroxyacyl CoA dehydrogenase  3 oxononaryl CoA | 3 Hydroxynonanoyl CoA + NAD+ -> 3 Oxononanoyl CoA + H+ + NADH | cytosol | - | k141_57_120 | -
3 hydroxyacyl CoA dehydratase  3 hydroxyphenyldecanoyl CoA | H2O + Phenyl deca 2 enoyl CoA <-> 3 Hydroxyphenyldecanoyl CoA | cytosol | - | k141_57_120 | -
3 hydroxyacyl CoA dehydrogenase  3 oxophenydecanoyl CoA | 3 Hydroxyphenyldecanoyl CoA + NAD+ -> 3 Oxophenyldecanoyl CoA + H+ + NADH | cytosol | - | k141_57_120 | -
3 hydroxyacyl CoA dehydratase  3 hydroxyphenylnonanoyl CoA | H2O + Phenyl nona 2 enoyl CoA <-> 3 Hydroxyphenylnonanoyl CoA | cytosol | - | k141_57_120 | -
3 hydroxyacyl CoA dehydrogenase  3 oxophenynonanoyl CoA | 3 Hydroxyphenylnonanoyl CoA + NAD+ -> 3 Oxophenylnonanoyl CoA + H+ + NADH | cytosol | - | k141_57_120 | -
3 hydroxyacyl CoA dehydratase  3 hydroxyphenyloctanoyl CoA | H2O + Phenyl octa 2 enoyl CoA <-> 3 Hydroxyphenyloctanoyl CoA | cytosol | - | k141_57_120 | -
3 hydroxyacyl CoA dehydrogenase  3 oxophenyoctanoyl CoA | 3 Hydroxyphenyloctanoyl CoA + NAD+ -> 3 Oxophenyloctanoyl CoA + H+ + NADH | cytosol | - | k141_57_120 | -
3 hydroxyacyl CoA dehydratase  3 hydroxyphenylheptanoyl CoA | H2O + Phenyl hepta 2 enoyl CoA <-> 3 Hydroxyphenylheptanoyl CoA | cytosol | - | k141_57_120 | -
3 hydroxyacyl CoA dehydrogenase  3 oxophenyheptanoyl CoA | 3 Hydroxyphenylheptanoyl CoA + NAD+ -> 3 Oxophenylheptanoyl CoA + H+ + NADH | cytosol | - | k141_57_120 | -
3 hydroxyacyl CoA dehydratase  3 hydroxyphenylhexanoyl CoA | H2O + Phenyl hexa 2 enoyl CoA <-> 3 Hydroxyphenylhexanoyl CoA | cytosol | - | k141_57_120 | -
3 hydroxyacyl CoA dehydrogenase  3 oxophenyhexanoyl CoA | 3 Hydroxyphenylhexanoyl CoA + NAD+ -> 3 Oxophenylhexanoyl CoA + H+ + NADH | cytosol | - | k141_57_120 | -
3 hydroxyacyl CoA dehydratase  3 hydroxyphenylpentanoyl CoA | H2O + Phenyl pent 2 enoyl CoA <-> 3 Hydroxyphenylpentanoyl CoA | cytosol | - | k141_57_120 | -
3 hydroxyacyl CoA dehydrogenase  3 oxophenypentanoyl CoA | 3 Hydroxyphenylpentanoyl CoA + NAD+ -> 3 Oxophenylpentanoyl CoA + H+ + NADH | cytosol | - | k141_57_120 | -
3 hydroxyacyl CoA dehydratase  3 hydroxyphenylbutyryl CoA | H2O + 4 Phenyl but 2 enoyl CoA <-> 3 Hydroxyphenylbutanoyl CoA | cytosol | - | k141_57_120 | -
3 hydroxyacyl CoA dehydrogenase  3 oxophenybutyryl CoA | 3 Hydroxyphenylbutanoyl CoA + NAD+ -> 3 Oxophenylbutanoyl CoA + H+ + NADH | cytosol | - | k141_57_120 | -
3 hydroxyacyl CoA dehydratase  3 hydroxy 6 acetylthiohexanoyl CoA | 6 acetylthiohex 2 enoyl CoA + H2O <-> 3 Hydroxy 6 acetylthiohexanoyl CoA | cytosol | - | k141_57_120 | -
3 hydroxyacyl CoA dehydrogenase  3 oxo 6acetylthiohexanoyl CoA | 3 Hydroxy 6 acetylthiohexanoyl CoA + NAD+ -> 3 Oxo 6 acetylthiohexanoyl CoA + H+ + NADH | cytosol | - | k141_57_120 | -
3 hydroxyacyl CoA dehydratase  3 hydroxy  7Z  tetradecenyl CoA | S 3 hydroxy 7Z tetradecenyl CoA <-> H2O + Trans cis tetradeca 2 7 dienoyl CoA | cytosol | - | k141_57_120 | -
Acyl CoA dehydrogenase  cis tetradec 7 enoyl CoA | FAD + Tetradecenoyl-CoA (n-C14:1CoA) <-> FADH2 + Trans cis tetradeca 2 7 dienoyl CoA | cytosol | - | - | -
3 hydroxyacyl CoA dehydratase  3 hydroxy  5Z  dodedecenyl CoA | S 3 hydroxy 5Z dodedecenyl CoA <-> Trans cis dodedeca 2 5 dienoyl CoA + H2O | cytosol | - | k141_57_120 | -
Acyl CoA dehydrogenase  cis dodedec 5 enoyl CoA  C121d5 | Cis dodedec 5 enoyl CoA + FAD + H+ <-> Trans cis dodedeca 2 5 dienoyl CoA + FADH2 | cytosol | - | - | -
3 hydroxyacyl CoA dehydratase  3 hydroxy  5Z  tetradecenyl CoA | 3-hydroxy-(5Z)-dodecenoyl-CoA <-> H2O + Trans cis tetradeca 2 5 dienoyl CoA | cytosol | - | k141_57_120 | -
3 hydroxyacyl CoA dehydratase  3 hydroxy  5Z 8Z  tetradec dienyl CoA | S 3 hydroxy 5Z 8Z tetradecedienyl CoA <-> H2O + Trans cis cis tetradec 2 5 8 trienoyl CoA | cytosol | - | k141_57_120 | -
3 hydroxyacyl CoA dehydratase  3 hydroxy  6Z  dodedecenyl CoA | S 3 hydroxy 6Z dodedecenyl CoA <-> Trans cis dodedec 2 6 dienoyl CoA + H2O | cytosol | - | k141_57_120 | -
3 hydroxyacyl CoA dehydratase  3 hydroxy  4Z  decenyl CoA | 3 Hydroxy 4Z decenoyl CoA <-> 2 trans 4 cis decadienoyl CoA + H2O | cytosol | - | k141_57_120 | -
2 4 dienoyl CoA reductase | 2 trans 4 cis decadienoyl CoA + H+ + NADPH -> Trans-Dec-2-enoyl-CoA + NADP+ | cytosol | - | k141_32_32 | -
Acyl CoA dehydrogenase  4 cis decenoyl CoA | 4 cis decenoyl CoA + FAD + 2 H+ <-> 2 trans 4 cis decadienoyl CoA + FADH2 | cytosol | - | - | -
Linoleoyl-CoA hydrolase (18:2(9Z,12Z)) | H2O + Linoleic coenzyme A -> CoA + H+ + Linoleic acid (all cis C18:2) n-6 | cytosol | 3.1.2.2 | k141_33_40 | -
Fatty acid  CoA ligase  tetradecenoate | ATP + CoA + Tetradecenoate (n-C14:1) -> AMP + Diphosphate + Tetradecenoyl-CoA (n-C14:1CoA) | cytosol | 6.2.1.3 | k141_22_12 or k141_31_45 or k141_32_163 or k141_41_21 or k141_75_10 | -
Fatty acid  CoA ligase  hexanoate | ATP + CoA + Hexanoate (n-C6:0) -> AMP + Hexanoyl-CoA (n-C6:0CoA) + Diphosphate | cytosol | - | - | -
3 hydroxyacyl CoA dehydrogenase  3 oxo  7Z  tetradecenyl CoA | S 3 hydroxy 7Z tetradecenyl CoA + NAD+ -> 3 oxo 7Z tetradecenyl CoA + H+ + NADH | cytosol | - | k141_57_120 | -
Acetyl CoA C acyltransferase  cis dodedec 5 enoyl CoA  C121d5 | 3 oxo 7Z tetradecenyl CoA + CoA -> Acetyl-CoA + Cis dodedec 5 enoyl CoA | cytosol | - | - | -
Fatty acid synthase  n C80   lumped reaction | Acetyl-CoA + 8 H+ + 3 Malonyl CoA + 6 NADPH -> 3 CO2 + 4 CoA + 2 H2O + 6 NADP+ + Octanoate (n-C8:0) | cytosol | 2.3.1.85 | k141_29_8 or (k141_29_8 and k141_73_41) | -
Fatty acid synthase  n C100 | 3 H+ + Malonyl CoA + 2 NADPH + Octanoate (n-C8:0) -> CO2 + CoA + Decanoate (n-C10:0) + H2O + 2 NADP+ | cytosol | 2.3.1.85 | k141_29_8 or (k141_29_8 and k141_73_41) | -
Fatty acid synthase  n C120 | Decanoate (n-C10:0) + 3 H+ + Malonyl CoA + 2 NADPH -> CO2 + CoA + Dodecanoate (n-C12:0) + H2O + 2 NADP+ | cytosol | 2.3.1.85 | k141_29_8 or (k141_29_8 and k141_73_41) | -
Fatty acid synthase  n C140 | Dodecanoate (n-C12:0) + 3 H+ + Malonyl CoA + 2 NADPH -> CO2 + CoA + H2O + 2 NADP+ + Tetradecanoate (n-C14:0) | cytosol | 2.3.1.85 | k141_29_8 or (k141_29_8 and k141_73_41) | -
Fatty acid oxidation (tetradecanoate) | ATP + 7 CoA + 6 FAD + 6 H2O + 6 NAD+ + Tetradecanoate (n-C14:0) -> 7 Acetyl-CoA + AMP + 6 FADH2 + 6 H+ + 6 NADH + Diphosphate | cytosol | - | k141_57_120 | -
Fatty acid synthase  n C160 | 3 H+ + Malonyl CoA + 2 NADPH + Tetradecanoate (n-C14:0) -> CO2 + CoA + H2O + Hexadecanoate (n-C16:0) + 2 NADP+ | cytosol | 2.3.1.85 | k141_29_8 or (k141_29_8 and k141_73_41) | -
Fatty acid oxidation (n-C16:0) | ATP + 8 CoA + 7 FAD + 7 H2O + Hexadecanoate (n-C16:0) + 7 NAD+ -> 8 Acetyl-CoA + AMP + 7 FADH2 + 7 H+ + 7 NADH + Diphosphate | cytosol | - | k141_57_120 | -
Fatty acid synthase  n C180 | 3 H+ + Hexadecanoate (n-C16:0) + Malonyl CoA + 2 NADPH -> CO2 + CoA + H2O + 2 NADP+ + Octadecanoate (n-C18:0) | cytosol | 2.3.1.85 | k141_29_8 or (k141_29_8 and k141_73_41) | -
Fatty acid oxidation (octadecanoate) | ATP + 9 CoA + 8 FAD + 8 H2O + 8 NAD+ + Octadecanoate (n-C18:0) -> 9 Acetyl-CoA + AMP + 8 FADH2 + 8 H+ + 8 NADH + Diphosphate | cytosol | - | k141_57_120 | -
Fatty acid synthase  n C181 | 4 H+ + Hexadecanoate (n-C16:0) + Malonyl CoA + 3 NADPH + O2 -> CO2 + CoA + 3 H2O + 3 NADP+ + Octadecenoate (n-C18:1) | cytosol | - | k141_29_8 and k141_73_41 | -
FAO10 | ATP + 9 CoA + 7 FAD + 8 H2O + 8 NAD+ + Octadecenoate (n-C18:1) -> 9 Acetyl-CoA + AMP + 7 FADH2 + 8 H+ + 8 NADH + Diphosphate | cytosol | - | k141_57_120 | -
Fatty acid synthase  n C161 | 4 H+ + Malonyl CoA + 3 NADPH + O2 + Tetradecanoate (n-C14:0) -> CO2 + CoA + 3 H2O + Hexadecenoate (n-C16:1) + 3 NADP+ | cytosol | - | k141_29_8 and k141_73_41 | -
FAO11 | ATP + 8 CoA + 6 FAD + 7 H2O + Hexadecenoate (n-C16:1) + 7 NAD+ -> 8 Acetyl-CoA + AMP + 6 FADH2 + 7 H+ + 7 NADH + Diphosphate | cytosol | - | k141_57_120 | -
Long-Chain-Fatty-Acid Coenzyme A Ligase | ATP + CoA + Dodecanoate (n-C12:0) -> AMP + Dodecanoyl-CoA (n-C12:0CoA) + Diphosphate | cytosol | - | k141_22_12 or k141_31_45 or k141_32_163 or k141_41_21 or k141_75_10 | -
3 hydroxyacyl CoA dehydrogenase  3 oxo  5Z  dodedecenyl CoA | S 3 hydroxy 5Z dodedecenyl CoA + NAD+ -> 3 oxo 5Z dodedecenyl CoA + H+ + NADH | cytosol | - | k141_57_120 | -
Acetyl CoA C acyltransferase  cis dec 3 enoyl CoA  C101d3 | 3 oxo 5Z dodedecenyl CoA + CoA -> Acetyl-CoA + 1-decanoyl-CoA | cytosol | - | - | -
Decenyl coa cis trans isomerization  cis dec 3 enoyl CoA | 1-decanoyl-CoA -> Trans-Dec-2-enoyl-CoA + H+ | cytosol | - | k141_57_120 | -
3 hydroxyacyl CoA dehydrogenase  3 oxo  5Z  tetradecenyl CoA | 3-hydroxy-(5Z)-dodecenoyl-CoA + NAD+ -> 3 oxo 5Z tetradecenyl CoA + H+ + NADH | cytosol | - | k141_57_120 | -
3 hydroxyacyl CoA dehydrogenase  3 oxo  5Z 8Z  tetradec dienyl CoA | S 3 hydroxy 5Z 8Z tetradecedienyl CoA + NAD+ -> 3 oxo 5Z 8Z tetradec dienyl CoA + H+ + NADH | cytosol | - | k141_57_120 | -
Acetyl CoA C acyltransferase  cis cis dodedec 3 6 dienoyl CoA | 3 oxo 5Z 8Z tetradec dienyl CoA + CoA -> Acetyl-CoA + Cis cis dodedec 3 6 dienoyl CoA | cytosol | - | - | -
Cis trans isomerization  cis trans isomerization  3Z 6Z dodec dienoyl CoA | Cis cis dodedec 3 6 dienoyl CoA -> Trans cis dodedec 2 6 dienoyl CoA | cytosol | - | k141_57_120 | -
3 hydroxyacyl CoA dehydrogenase  3 oxo  6Z  dodedecenyl CoA | S 3 hydroxy 6Z dodedecenyl CoA + NAD+ -> 3 oxo 6Z dodedecenyl CoA + H+ + NADH | cytosol | - | k141_57_120 | -
Acetyl CoA C acyltransferase  4 cis decenoyl CoA | 3 oxo 6Z dodedecenyl CoA + CoA -> Acetyl-CoA + 4 cis decenoyl CoA | cytosol | - | - | -
3 hydroxyacyl CoA dehydrogenase  3 oxo  4Z  decenyl CoA | 3 Hydroxy 4Z decenoyl CoA + NAD+ -> 3 oxo 4Z decenoyl CoA + H+ + NADH | cytosol | - | k141_57_120 | -
Palmitoyl Coenzyme A Hydrolase | H2O + Vaccenyl coenzyme A -> CoA + H+ + Vaccenic acid | cytosol | - | k141_33_40 | -
Malonyl-CoA Decarboxylase cytoplasmic | H+ + Malonyl CoA -> Acetyl-CoA + CO2 | cytosol | 4.1.1.9 | k141_29_6 and k141_29_7 | -
PLCD | H2O + Phosphatidyl 1D myo inositol -> 1,2-Diacyl-sn-glycerol (dihexadecanoyl, n-C16:0) + H+ + 1D-myo-Inositol 1-phosphate | cytosol | - | - | -
Fatty acid CoA thioesterase  pentanoate | H2O + Pentanoyl-CoA -> CoA + H+ + Pentanoate | cytosol | - | k141_33_40 | -
Fatty acid  CoA ligase  pentanoate | ATP + CoA + Pentanoate -> AMP + Diphosphate + Pentanoyl-CoA | cytosol | - | - | -
Fatty acid CoA thioesterase  heptanoate | H2O + Heptanoyl-COA -> CoA + H+ + Heptanoate | cytosol | - | k141_33_40 | -
Acyl-CoA synthetase (7:0) | ATP + CoA + Heptanoate -> AMP + Heptanoyl-COA + Diphosphate | cytosol | - | k141_41_21 or k141_75_10 | -

Genes: k141_57_120, k141_32_32, k141_33_40, k141_22_12, k141_31_45, k141_32_163, k141_41_21, k141_75_10, k141_29_8, k141_73_41, k141_29_6, k141_29_7